A KEGG organism pathway
Organism: Halomicrobium mukohataei JP60 (Prokaryotes > Archaea > Methanobacteriota > Halomicrobium)
Projected from a reference pathway through KEGG orthologs, so not all of it need apply to this organism.

[Reaction sequence 1 (genes listed for only part of it)]
Step 1: GTP => 2,5-Diamino-6-(5-phospho-D-ribosylamino)pyrimidin-4(3H)-one. Reaction R00425. No gene is listed for this step.
Step 2: 2,5-Diamino-6-(5-phospho-D-ribosylamino)pyrimidin-4(3H)-one => 2,5-Diamino-6-(5-phospho-D-ribitylamino)pyrimidin-4(3H)-one. 2,5-Diamino-6-(5-phospho-D-ribosylamino)pyrimidin-4(3H)-one + NADH + H+ <=> 2,5-Diamino-6-(5-phospho-D-ribitylamino)pyrimidin-4(3H)-one + NAD+ (R09375, EC 1.1.1.302). Catalysed by 2,5-diamino-6-(ribosylamino)-4(3H)-pyrimidinone 5'-phosphate reductase: E5139_15210. Alternatively: 2,5-Diamino-6-(5-phospho-D-ribosylamino)pyrimidin-4(3H)-one + NADPH + H+ <=> 2,5-Diamino-6-(5-phospho-D-ribitylamino)pyrimidin-4(3H)-one + NADP+ (R09376, EC 1.1.1.302). Catalysed by 2,5-diamino-6-(ribosylamino)-4(3H)-pyrimidinone 5'-phosphate reductase: E5139_15210.
Step 3: 2,5-Diamino-6-(5-phospho-D-ribitylamino)pyrimidin-4(3H)-one => 5-Amino-6-(5'-phospho-D-ribitylamino)uracil. Reaction R09377. No gene is listed for this step.
Step 4: 5-Amino-6-(5'-phospho-D-ribitylamino)uracil => 5-Amino-6-(1-D-ribitylamino)uracil. Reaction R07280. No gene is listed for this step.
Step 5: New starting compound: D-Ribulose 5-phosphate => L-3,4-Dihydroxybutan-2-one 4-phosphate. D-Ribulose 5-phosphate <=> L-3,4-Dihydroxybutan-2-one 4-phosphate + Formate (R07281, EC 4.1.99.12). Catalysed by 3,4-dihydroxy 2-butanone 4-phosphate synthase: ribB (E5139_08735).
Step 6: 5-Amino-6-(1-D-ribitylamino)uracil + L-3,4-Dihydroxybutan-2-one 4-phosphate => 6,7-Dimethyl-8-(D-ribityl)lumazine. 5-Amino-6-(1-D-ribitylamino)uracil + L-3,4-Dihydroxybutan-2-one 4-phosphate <=> 6,7-Dimethyl-8-(D-ribityl)lumazine + 2 H2O + Orthophosphate (R04457, EC 2.5.1.78). Catalysed by 6,7-dimethyl-8-ribityllumazine synthase: E5139_12675.
Step 7: 6,7-Dimethyl-8-(D-ribityl)lumazine => Riboflavin. 2 6,7-Dimethyl-8-(D-ribityl)lumazine <=> Riboflavin + 5-Amino-6-(1-D-ribitylamino)uracil (R00066, EC 2.5.1.9). Catalysed by riboflavin synthase: E5139_05900.
Step 8: Riboflavin => FMN. Reaction R00549. No gene is listed for this step.
Step 9: FMN => FAD. ATP + FMN <=> Diphosphate + FAD (R00161, EC 2.7.7.2). Catalysed by FAD synthetase: E5139_12660.

[Further reactions]
GTP => 2-Amino-5-formylamino-6-(5-phospho-D-ribosylamino)pyrimidin-4(3H)-one. GTP + 3 H2O <=> 2-Amino-5-formylamino-6-(5-phospho-D-ribosylamino)pyrimidin-4(3H)-one + 2 Orthophosphate (R07306, EC 3.5.4.29). Catalysed by GTP cyclohydrolase IIa: E5139_00445.
Riboflavin => FMN. CTP + Riboflavin <=> CDP + FMN (R08574, EC 2.7.1.161). Catalysed by riboflavin kinase, archaea type: E5139_08740.
Dimethylallyl diphosphate => Dimethylallyl phosphate. Dimethylallyl diphosphate + H2O <=> Dimethylallyl phosphate + Orthophosphate (R12896, EC 3.6.1.-). Catalysed by ADP-ribose diphosphatase: E5139_06170, E5139_06175, E5139_10380.

The pathway described above: Riboflavin metabolism - Halomicrobium mukohataei JP60
KEGG pathway halz00740
Class: Metabolism > Metabolism of cofactors and vitamins
